Histidine metabolism in Streptobacillus moniliformis
Subsystem of 34105.52 (emmamglass/Bacterial_Pathogens_GENRE_Database), a genome-scale metabolic model of Streptobacillus moniliformis. It holds 5 reactions.
The model file names no subsystems; reactions are grouped by the subsystem or pathway that their identifiers have in BiGG, VMH, KEGG or MetaCyc, so a group may be only a fragment of its pathway.

reaction | equation | compartment | EC | gene rule | PMID
1-(5-phospho-D-ribosyl)-AMP 1,6-hydrolase | Phosphoribosyl-AMP + H2O <=> phosphoribosylformiminoaicar-phosphate | cytosol | 3.5.4.19 | - | -
N-(5'-Phospho-D-Ribosylformimino)-5-Amino-1- (5''-Phospho-D-Ribosyl)-4-Imidazolecarboxamide Ketol-Isomerase | phosphoribosylformiminoaicar-phosphate <=> phosphoribulosylformimino-AICAR-phosphate | cytosol | 5.3.1.16 | - | -
GLUTAMIDOTRANS-RXN | L-Glutamine + phosphoribulosylformimino-AICAR-phosphate => L-Glutamate + H+ + D-erythro-imidazol-glycerol-phosphate + AICAR | cytosol | 2.4.2.-, 4.1.3.-, 4.3.2.10 | - | -
D-erythro-1-(Imidazol-4-yl)glycerol 3-phosphate hydro-lyase | D-erythro-imidazol-glycerol-phosphate => imidazole acetol-phosphate + H2O | cytosol | 4.2.1.19 | - | -
L-Histidine Carboxy-Lyase (Histamine-Forming) | H+ + L-Histidine => Histamine + CO2 | cytosol | 4.1.1.22, 4.1.1.28 | - | -